One subsystem of 2702.149 (emmamglass/bacterialvaginosis_interactions), a genome-scale metabolic model of Gardnerella vaginalis: 9 reactions and 13 genes.
The model file names no subsystems; reactions are grouped by the subsystem or pathway that their identifiers have in BiGG, VMH, KEGG or MetaCyc, so a group may be only a fragment of its pathway.
The model names genes by KEGG entries, such as gvg:HMPREF0421_20588. These are probably homologs, not this organism's own genes.

1. ARGSS, EC 6.3.4.5
   Citrulline + ATP + L-Aspartate -> L-Argininosuccinate + PPi + AMP + 2 H+  (cytosol)
   Genes: gvg:HMPREF0421_20588

2. 2-(Nomega-L-arginino)succinate arginine-lyase (fumarate-forming), EC 4.3.2.1
   L-Argininosuccinate <-> L-Arginine + Fumarate  (cytosol)
   Genes: gvh:HMPREF9231_0962

3. GLUN, EC 3.5.1.2, 3.5.1.38, 6.3.5.4
   H2O + L-Glutamine -> NH3 + L-Glutamate  (cytosol)
   Genes: gvh:HMPREF9231_0806 or haxi:HAALTHF_04080n or gvg:HMPREF0421_20757

4. GOGAT, EC 1.4.1.13
   NADP + 2 L-Glutamate <-> NADPH + 2-Oxoglutarate + L-Glutamine + H+  (cytosol)
   Genes: dps:DP0632 or pho:PH0876

5. Glutamate Dehydrogenase 2, EC 1.4.1.3, 1.4.1.4
   H2O + NADP + L-Glutamate <-> NADPH + NH3 + 2-Oxoglutarate + H+  (cytosol)
   Genes: dps:DP0632 or pho:PH0876

6. ALT, EC 2.6.1.2
   2-Oxoglutarate + L-Alanine <-> Pyruvate + L-Glutamate  (cytosol)
   Genes: gvh:HMPREF9231_0108 or gvg:HMPREF0421_20798

7. Glutamate-Ammonia Ligase, EC 6.3.1.2
   ATP + NH3 + L-Glutamate -> ADP + Phosphate + L-Glutamine + H+  (cytosol)
   Genes: gvg:HMPREF0421_20521 or gvg:HMPREF0421_20432

8. Glucosamine--Fructose-6-Phosphate Aminotransferase (Isomerizing), EC 2.6.1.16
   L-Glutamine + D-fructose-6-phosphate <-> L-Glutamate + D-Glucosamine phosphate  (cytosol)
   Genes: gvg:HMPREF0421_20924

9. 2-oxoglutarate-glutamate aminotransferase, EC 2.6.1.1
   2-Oxoglutarate + L-Aspartate <-> Oxaloacetate + L-Glutamate  (cytosol)
   Genes: gvh:HMPREF9231_1230

Subsystem: Alanine, aspartate and glutamate metabolism